# Fatty acid metabolism - Thiomicrolovo subterrani
KEGG pathway tsub01212
Organism: Thiomicrolovo subterrani (Prokaryotes > Bacteria > Campylobacterota > Thiomicrolovo)
The steps and any description are KEGG's general ones. This genome's genes are matched to them by orthology.
Only part of this genome's gene assignments is listed here.
Class: Pathway map

[Fatty acid biosynthesis, elongation (module M00083, complete in this genome)]
1. Acetyl-[acyl-carrier protein] + Malonyl-[acyl-carrier protein] => Acetoacetyl-[acp]. Acetyl-[acyl-carrier protein] + Malonyl-[acyl-carrier protein] <=> Acetoacetyl-[acp] + CO2 + Acyl-carrier protein (R04355, EC 2.3.1.179). Catalysed by 3-oxoacyl-[acyl-carrier-protein] synthase II: fabF (WCX49_03635).
2. Acetoacetyl-[acp] => (3R)-3-Hydroxybutanoyl-[acyl-carrier protein]. Reaction R04533.
3. (3R)-3-Hydroxybutanoyl-[acyl-carrier protein] => But-2-enoyl-[acyl-carrier protein]. Reaction R04428.
4. But-2-enoyl-[acyl-carrier protein] => Butyryl-[acp]. Butyryl-[acp] + NAD+ <=> But-2-enoyl-[acyl-carrier protein] + NADH + H+ (R04429, EC 1.3.1.9). Catalysed by enoyl-[acyl-carrier protein] reductase I: fabI (WCX49_02895). Alternatively: Butyryl-[acp] + NADP+ <=> But-2-enoyl-[acyl-carrier protein] + NADPH + H+ (R04430, EC 1.3.1.10). Catalysed by enoyl-[acyl-carrier protein] reductase I: fabI.
5. Butyryl-[acp] + Malonyl-[acyl-carrier protein] => 3-Oxohexanoyl-[acp]. Butyryl-[acp] + Malonyl-[acyl-carrier protein] <=> 3-Oxohexanoyl-[acp] + CO2 + Acyl-carrier protein (R04952, EC 2.3.1.179). Catalysed by 3-oxoacyl-[acyl-carrier-protein] synthase II: fabF.
6. 3-Oxohexanoyl-[acp] => (3R)-3-Hydroxyhexanoyl-[acyl-carrier protein]. Reaction R04953.
7. (3R)-3-Hydroxyhexanoyl-[acyl-carrier protein] => trans-Hex-2-enoyl-[acp]. Reaction R04954.
8. trans-Hex-2-enoyl-[acp] => Hexanoyl-[acp]. Hexanoyl-[acp] + NAD+ <=> trans-Hex-2-enoyl-[acp] + NADH + H+ (R04955, EC 1.3.1.9). Catalysed by enoyl-[acyl-carrier protein] reductase I: fabI. Alternatively: Hexanoyl-[acp] + NADP+ <=> trans-Hex-2-enoyl-[acp] + NADPH + H+ (R04956, EC 1.3.1.10). Catalysed by enoyl-[acyl-carrier protein] reductase I: fabI.
9. Hexanoyl-[acp] + Malonyl-[acyl-carrier protein] => 3-Oxooctanoyl-[acp]. Hexanoyl-[acp] + Malonyl-[acyl-carrier protein] <=> 3-Oxooctanoyl-[acp] + CO2 + Acyl-carrier protein (R04957, EC 2.3.1.179). Catalysed by 3-oxoacyl-[acyl-carrier-protein] synthase II: fabF.
10. 3-Oxooctanoyl-[acp] => (3R)-3-Hydroxyoctanoyl-[acyl-carrier protein]. Reaction R04536.
11. (3R)-3-Hydroxyoctanoyl-[acyl-carrier protein] => trans-Oct-2-enoyl-[acp]. Reaction R04537.
12. trans-Oct-2-enoyl-[acp] => Octanoyl-[acp]. Octanoyl-[acp] + NAD+ <=> trans-Oct-2-enoyl-[acp] + NADH + H+ (R04958, EC 1.3.1.9). Catalysed by enoyl-[acyl-carrier protein] reductase I: fabI. Alternatively: Octanoyl-[acp] + NADP+ <=> trans-Oct-2-enoyl-[acp] + NADPH + H+ (R04959, EC 1.3.1.10). Catalysed by enoyl-[acyl-carrier protein] reductase I: fabI.
13. Octanoyl-[acp] + Malonyl-[acyl-carrier protein] => 3-Oxodecanoyl-[acp]. Octanoyl-[acp] + Malonyl-[acyl-carrier protein] <=> 3-Oxodecanoyl-[acp] + CO2 + Acyl-carrier protein (R04960, EC 2.3.1.179). Catalysed by 3-oxoacyl-[acyl-carrier-protein] synthase II: fabF.
14. 3-Oxodecanoyl-[acp] => (3R)-3-Hydroxydecanoyl-[acyl-carrier protein]. Reaction R04534.
15. (3R)-3-Hydroxydecanoyl-[acyl-carrier protein] => trans-Dec-2-enoyl-[acp]. Reaction R04535.
16. trans-Dec-2-enoyl-[acp] => Decanoyl-[acp]. Decanoyl-[acp] + NAD+ <=> trans-Dec-2-enoyl-[acp] + NADH + H+ (R04961, EC 1.3.1.9). Catalysed by enoyl-[acyl-carrier protein] reductase I: fabI. Alternatively: Decanoyl-[acp] + NADP+ <=> trans-Dec-2-enoyl-[acp] + NADPH + H+ (R04962, EC 1.3.1.10). Catalysed by enoyl-[acyl-carrier protein] reductase I: fabI.
17. Decanoyl-[acp] + Malonyl-[acyl-carrier protein] => 3-Oxododecanoyl-[acp]. Decanoyl-[acp] + Malonyl-[acyl-carrier protein] <=> 3-Oxododecanoyl-[acp] + CO2 + Acyl-carrier protein (R04963, EC 2.3.1.179). Catalysed by 3-oxoacyl-[acyl-carrier-protein] synthase II: fabF.
18. 3-Oxododecanoyl-[acp] => (3R)-3-Hydroxydodecanoyl-[acyl-carrier protein]. Reaction R04964.
19. (3R)-3-Hydroxydodecanoyl-[acyl-carrier protein] => trans-Dodec-2-enoyl-[acp]. Reaction R04965.
20. trans-Dodec-2-enoyl-[acp] => Dodecanoyl-[acyl-carrier protein]. Dodecanoyl-[acyl-carrier protein] + NAD+ <=> trans-Dodec-2-enoyl-[acp] + NADH + H+ (R04724, EC 1.3.1.9). Catalysed by enoyl-[acyl-carrier protein] reductase I: fabI. Alternatively: Dodecanoyl-[acyl-carrier protein] + NADP+ <=> trans-Dodec-2-enoyl-[acp] + NADPH + H+ (R04725, EC 1.3.1.10). Catalysed by enoyl-[acyl-carrier protein] reductase I: fabI.
21. Dodecanoyl-[acyl-carrier protein] + Malonyl-[acyl-carrier protein] => 3-Oxotetradecanoyl-[acp]. Dodecanoyl-[acyl-carrier protein] + Malonyl-[acyl-carrier protein] <=> 3-Oxotetradecanoyl-[acp] + CO2 + Acyl-carrier protein (R04726, EC 2.3.1.179). Catalysed by 3-oxoacyl-[acyl-carrier-protein] synthase II: fabF.
22. 3-Oxotetradecanoyl-[acp] => (3R)-3-Hydroxytetradecanoyl-[acyl-carrier protein]. Reaction R04566.
23. (3R)-3-Hydroxytetradecanoyl-[acyl-carrier protein] => trans-Tetradec-2-enoyl-[acp]. Reaction R04568.
24. trans-Tetradec-2-enoyl-[acp] => Tetradecanoyl-[acp]. Tetradecanoyl-[acp] + NAD+ <=> trans-Tetradec-2-enoyl-[acp] + NADH + H+ (R04966, EC 1.3.1.9). Catalysed by enoyl-[acyl-carrier protein] reductase I: fabI. Alternatively: Tetradecanoyl-[acp] + NADP+ <=> trans-Tetradec-2-enoyl-[acp] + NADPH + H+ (R04967, EC 1.3.1.10). Catalysed by enoyl-[acyl-carrier protein] reductase I: fabI.
25. Tetradecanoyl-[acp] + Malonyl-[acyl-carrier protein] => 3-Oxohexadecanoyl-[acp]. Tetradecanoyl-[acp] + Malonyl-[acyl-carrier protein] <=> 3-Oxohexadecanoyl-[acp] + CO2 + Acyl-carrier protein (R04968, EC 2.3.1.179). Catalysed by 3-oxoacyl-[acyl-carrier-protein] synthase II: fabF.
26. 3-Oxohexadecanoyl-[acp] => (3R)-3-Hydroxypalmitoyl-[acyl-carrier protein]. Reaction R04543.
27. (3R)-3-Hydroxypalmitoyl-[acyl-carrier protein] => trans-Hexadec-2-enoyl-[acp]. Reaction R04544.
28. trans-Hexadec-2-enoyl-[acp] => Hexadecanoyl-[acp]. Hexadecanoyl-[acp] + NAD+ <=> trans-Hexadec-2-enoyl-[acp] + NADH + H+ (R04969, EC 1.3.1.9). Catalysed by enoyl-[acyl-carrier protein] reductase I: fabI. Alternatively: Hexadecanoyl-[acp] + NADP+ <=> trans-Hexadec-2-enoyl-[acp] + NADPH + H+ (R04970, EC 1.3.1.10). Catalysed by enoyl-[acyl-carrier protein] reductase I: fabI.

[Further reactions]
- Acetyl-CoA => Malonyl-CoA. ATP + Acetyl-CoA + HCO3- <=> ADP + Orthophosphate + Malonyl-CoA (R00742, EC 6.4.1.2). Catalysed by acetyl-CoA carboxylase carboxyl transferase subunit beta: accD (WCX49_05580); acetyl-CoA carboxylase biotin carboxyl carrier protein: accB (WCX49_12650).
- Hexadecanoyl-[acp] => 3-Oxostearoyl-[acp]. Hexadecanoyl-[acp] + Malonyl-[acyl-carrier protein] <=> 3-Oxostearoyl-[acp] + Acyl-carrier protein + CO2 (R07762, EC 2.3.1.179). Catalysed by 3-oxoacyl-[acyl-carrier-protein] synthase II: fabF.
- (2E)-Octadecenoyl-[acp] => Octadecanoyl-[acyl-carrier protein]. (2E)-Octadecenoyl-[acp] + NADH + H+ <=> Octadecanoyl-[acyl-carrier protein] + NAD+ (R07765, EC 1.3.1.9). Catalysed by enoyl-[acyl-carrier protein] reductase I: fabI.

[Modules complete in this genome]
- Fatty acid biosynthesis, elongation (M00083)
